output_orthofinder_from_ec042 (PaulineGHG/aucomana): enterobactin biosynthesis
Organism: an organism or community that the file does not name
8 reactions and 3 genes.

reaction | equation | compartment | EC | gene rule | PMID
enterobactin synthetase | ATP + 2,3-dihydroxybenzoate + H+ → (2,3-dihydroxybenzoyl)adenylate + diphosphate | cytosol | - | (c0681) or (c0673) | -
enterobactin synthetase | (2,3-dihydroxybenzoyl)adenylate + a holo-[EntB aryl-carrier protein] → a 2,3-dihydroxybenzoyl-[EntB aryl-carrier protein] + AMP + H+ | cytosol | - | (c0681) or (c0673) | -
enterobactin synthetase component F | a 2,3-dihydroxybenzoyl-[EntB aryl-carrier protein] + a seryl-[EntF L-seryl-carrier protein] → a holo-[EntB aryl-carrier protein] + an N-(2,3-dihydroxybenzoyl)-seryl-[EntF L-seryl-carrier protein] + H+ | cytosol | - | c0673 | -
enterobactin synthetase component F | 3 an N-(2,3-dihydroxybenzoyl)-seryl-[EntF L-seryl-carrier protein] → enterobactin + 3 a holo-[EntF L-seryl-carrier protein] | cytosol | - | c0673 | -
enterobactin synthetase component F | a holo-[EntF L-seryl-carrier protein] + (L-seryl)adenylate → a seryl-[EntF L-seryl-carrier protein] + AMP + H+ | cytosol | - | c0673 | -
holo-[acyl-carrier-protein] synthase | an apo-[EntB aryl-carrier protein] + coenzyme A → a holo-[EntB aryl-carrier protein] + adenosine 3',5'-bisphosphate + H+ | cytosol | - | c3087 | -
enterobactin synthetase component F | L-serine + ATP + H+ → (L-seryl)adenylate + diphosphate | cytosol | - | c0673 | -
holo-[acyl-carrier-protein] synthase | an apo-[EntF L-seryl-carrier protein] + coenzyme A → a holo-[EntF L-seryl-carrier protein] + adenosine 3',5'-bisphosphate + H+ | cytosol | - | c3087 | -

Genes: c0681, c0673, c3087